One subsystem of 1382922.3 (emmamglass/PATHGENN), a genome-scale metabolic model of Helicobacter pylori oki128: 4 reactions and 3 genes.
The model file names no subsystems; reactions are grouped by the subsystem or pathway that their identifiers have in BiGG, VMH, KEGG or MetaCyc, so a group may be only a fragment of its pathway.
Identifiers like elp:P12B_c3817 are KEGG genes, often of other species, which seem to stand in for this genome's matching genes.

reaction | equation | compartment | EC | gene rule | PMID
Maltose-6'-phosphate 6-phosphoglucohydrolase | maltose-6-phosphate + H2O <=> ALPHA-D-GLUCOSE + 6-O-phosphonato-alpha-D-glucopyranose | cytosol | 3.2.1.122 | elp:P12B_c3817 | -
Alpha,Alpha-Trehalose-6-Phosphate Phosphoglucohydrolase | Trehalose 6-phosphate + H2O <=> ALPHA-D-GLUCOSE + 6-O-phosphonato-alpha-D-glucopyranose | cytosol | 3.2.1.122 | elp:P12B_c3817 | -
UDP glucuronic epimerase | UDPglucuronate <=> UDPgalacturonate | cytosol | 5.1.3.6 | deo:CAY53_10930 | -
beta-D-Glucose 1-phosphate 1,6-phosphomutase | beta-D-Glucose 1-phosphate <=> beta-D-Glucose 6-phosphate | cytosol | 5.4.2.6 | dds:Ddes_2045 | -

Genes: elp:P12B_c3817, deo:CAY53_10930, dds:Ddes_2045

Subsystem: Starch and sucrose metabolism